Pathway: Cationic antimicrobial peptide (CAMP) resistance - Candidatus Moranella endobia PCVAL
KEGG pathway meo01503
Organism: Candidatus Moranella endobia PCVAL (Prokaryotes > Bacteria > Enterobacteria > Moranella)
Genes are placed on KEGG's reference pathway by orthology. The organism may not use every step.
Only part of this genome's gene assignments is listed here.
Class: Human Diseases > Drug resistance: antimicrobial

Interactions and regulation (reference wiring, genes placed by orthology):
- Key: -> activation, -| inhibition, => induced expression, =| repressed expression, --- binding, -+- dissociation, ..> indirect effect, -/- lost interaction, ... state change.
- lpxA -> KDO2-lipid A

Genes:
- lpxA (MPC_171): UDP-N-acetylglucosamine acyltransferase [K00677; EC 2.3.1.129]
- cpxR (MPC_111): two-component system, OmpR family, response regulator CpxR [K07662]
